Fatty Acid Degradation in an organism or community that the file does not name
Subsystem of SRR9206346.asm1 (Gibbons-Lab/2021_microbiome_course_data), a genome-scale metabolic model of an organism or community that the file does not name. It holds 5 reactions and 6 genes.
The model file names no subsystems; reactions are grouped by the subsystem or pathway that their identifiers have in BiGG, VMH, KEGG or MetaCyc, so a group may be only a fragment of its pathway.

1. Acyl-CoA dehydrogenase (butanoyl-CoA) (ACOAD1), EC 1.3.1.44, 1.3.1.9, 1.3.99.2
   Crotonoyl-CoA + H+ + NADH -> Butanoyl-CoA + NAD+  (cytosol)
   Genes: k141_72_154

2. Acyl-CoA dehydrogenase (hexanoyl-CoA) (ACOAD2), EC 1.3.1.44
   H+ + Trans-Hex-2-enoyl-CoA + NADH <-> Hexanoyl-CoA (n-C6:0CoA) + NAD+  (cytosol)
   Genes: k141_72_154

3. Acyl-CoA dehydrogenase (octanoyl-CoA) (ACOAD3), EC 1.3.99.3
   NAD+ + Octanoyl-CoA (n-C8:0CoA) <-> H+ + NADH + Trans-Oct-2-enoyl-CoA  (cytosol)
   Genes: k141_72_154

4. Fatty acid  CoA ligase  tetradecanoate (FACOAL140)
   ATP + CoA + Tetradecanoate (n-C14:0) -> AMP + Diphosphate + Tetradecanoyl-CoA (n-C14:0CoA)  (cytosol)
   Genes: k141_24_173 or k141_31_32 or k141_36_59 or k141_49_73 or k141_75_223

5. Acyl-CoA dehydrogenase (tetradecanoyl-CoA) (ACOAD6), EC 1.3.99.3
   NAD+ + Tetradecanoyl-CoA (n-C14:0CoA) <-> H+ + NADH + Trans-Tetradec-2-enoyl-CoA  (cytosol)
   Genes: k141_72_154

Genes: k141_72_154, k141_24_173, k141_31_32, k141_36_59, k141_49_73, k141_75_223